KBase model GCF_001648175.1: Terpenoid backbone biosynthesis
Organism: Halotalea alkalilenta
9 reactions and 7 genes.
The model file names no subsystems; reactions are grouped by the subsystem or pathway that their identifiers have in BiGG, VMH, KEGG or MetaCyc, so a group may be only a fragment of its pathway.

1. (R)-Mevalonate:NADP+ oxidoreductase (CoA acylating), EC 1.1.1.34
   2 NADPH + 2 H+ + HMG-CoA -> 2 NADP + CoA + Mevalonic acid  (cytosol)

2. ATP:(R)-mevalonate 5-phosphotransferase, EC 2.7.1.36
   ATP + Mevalonic acid <-> ADP + H+ + 5-phosphomevalonate  (cytosol)
   Genes: A5892_RS16365

3. ATP:(R)-5-phosphomevalonate phosphotransferase, EC 2.7.4.2
   ATP + H+ + 5-phosphomevalonate <-> ADP + 5-diphosphomevalonate  (cytosol)
   Genes: A5892_RS16375

4. ATP:(R)-5-diphosphomevalonate carboxy-lyase (adding ATP; isopentenyl-diphosphate-forming), EC 4.1.1.33
   ATP + 5-diphosphomevalonate -> ADP + Phosphate + CO2 + Isopentenyldiphosphate  (cytosol)
   Genes: A5892_RS16370

5. trans,trans-Farnesyl-diphosphate:isopentenyl-diphosphate farnesyltranstransferase, EC 2.5.1.29
   Isopentenyldiphosphate + Farnesyldiphosphate -> PPi + H+ + Geranylgeranyl diphosphate  (cytosol)
   Genes: A5892_RS19210

6. Isopentenyl-diphosphate delta3-delta2-isomerase, EC 5.3.3.2
   Isopentenyldiphosphate <-> DMAPP  (cytosol)
   Genes: A5892_RS16380

7. Dimethylallyl-diphosphate:isopentenyl-diphosphate, EC 2.5.1.1
   Isopentenyldiphosphate + DMAPP -> PPi + H+ + Geranyldiphosphate  (cytosol)
   Genes: A5892_RS03630 and A5892_RS19210

8. Geranyl-diphosphate:isopentenyl-diphosphate geranyltrans-transferase, EC 2.5.1.10
   Isopentenyldiphosphate + Geranyldiphosphate -> PPi + H+ + Farnesyldiphosphate  (cytosol)
   Genes: A5892_RS03630 and A5892_RS19210

9. Undecaprenyl diphosphate synthase, EC 2.5.1.31
   8 Isopentenyldiphosphate + Farnesyldiphosphate <-> 8 PPi + 8 H+ + Bactoprenyl diphosphate  (cytosol)
   Genes: A5892_RS05220